One subsystem of Path2Models BMID000000140935, a genome-scale metabolic model of Oceanobacillus iheyensis (strain DSM 14371 / JCM 11309 / KCTC 3954 / HTE831): 4 reactions and 7 genes.
The model assigns no subsystems; reactions are grouped by the KEGG pathway of their KEGG reaction, so a group may be only a fragment of its pathway. Arrows are two-way because the pipeline did not curate directions.

- H(+) + dTDP-4-dehydro-6-deoxy-L-mannose(2-) + NADPH ⇌ NADP(+) + dTDP-6-deoxy-beta-L-mannose in the intracellular. dTDP-6-deoxy-L-talose:NADP+ 4-oxidoreductase (EC 1.1.1.133, 1.1.1.134), encoded by OB1128.
- dTDP-4-dehydro-6-deoxy-L-mannose(2-) ⇌ dTDP-4-dehydro-6-deoxy-alpha-D-glucose in the intracellular. dTDP-4-dehydro-6-deoxy-D-glucose 3,5-epimerase (EC 5.1.3.13), encoded by OB1127.
- H2O + dTDP-4-dehydro-6-deoxy-alpha-D-glucose ⇌ dTDP-alpha-D-glucose in the intracellular. dTDPglucose 4,6-hydro-lyase (EC 4.2.1.46), encoded by OB2420 or MetaCyc_GI2A_2503_MONOMER.
- H(+) + diphosphate(3-) + dTDP-alpha-D-glucose ⇌ H(+) + dTTP(3-) + alpha-D-glucose 1-phosphate(2-) in the intracellular. dTTP:alpha-D-glucose-1-phosphate thymidylyltransferase (EC 2.7.7.24, 2.7.7.33), encoded by OB1129 or OB2421 or MetaCyc_GI2A_2504_MONOMER.

Subsystem: Polyketide sugar unit biosynthesis